One subsystem of PheL1_transposed_filled_constrained (YahyaFarooqi/AntiGEM), a genome-scale metabolic model of Bacillus subtilis subsp. subtilis str. 168: 5 reactions and 4 genes.
The model file names no subsystems; reactions are grouped by the subsystem or pathway that their identifiers have in BiGG, VMH, KEGG or MetaCyc, so a group may be only a fragment of its pathway.

reaction | equation | compartment | EC | gene rule | PMID
Glycerol kinase | ATP + Glycerol -> ADP + Glycerol 3-phosphate + H+ | cytosol | 2.7.1.30 | glpK [BSU09290] | -
Phosphopentomutase | Alpha-D-Ribose 1-phosphate <-> Alpha-D-Ribose 5-phosphate | cytosol | 5.4.2.7, 5.4.2.2 | deoB [BSU23500] | -
Phosphopentomutase 2 (deoxyribose) | 2-Deoxy-D-ribose 1-phosphate <-> 2-Deoxy-D-ribose 5-phosphate | cytosol | 5.4.2.7 | deoB [BSU23500] | -
Deoxyribose-phosphate aldolase | 2-Deoxy-D-ribose 5-phosphate <-> Acetaldehyde + Glyceraldehyde 3-phosphate | cytosol | 4.1.2.4 | deoC [BSU39420] | -
Phosphoglucomutase | D-Glucose 1-phosphate <-> D-Glucose 6-phosphate | cytosol | 5.4.2.2, 5.4.2.8, 5.4.2.5 | glmM [BSU01770] | -

Genes: glpK, deoC, deoB, glmM

Subsystem: Alternate Carbon Metabolism